Pyrimidine synthesis in Ruminococcaceae nov ERR2230059
Subsystem of AGORA2 Ruminococcaceae nov ERR2230059, a genome-scale metabolic model of Ruminococcaceae nov ERR2230059, version 2.01. It holds 12 reactions and 18 genes.

reaction | equation | compartment | EC | gene rule | PMID
CBPS: Carbamoyl-Phosphate Synthase (Glutamine-Hydrolysing) | 2 ATP + L-glutamine + H2O + Bicarbonate → 2 ADP + Carbamoyl phosphate + L-glutamate + 2 H+ + phosphate | cytosol | 6.3.5.5 | (ERR2230059.contigs.RAST.CDS.2587 or ERR2230059.contigs.RAST.CDS.1234) and ERR2230059.contigs.RAST.CDS.2586 | -
ASPCT: aspartate carbamoyltransferase | L-aspartate + Carbamoyl phosphate → N-Carbamoyl-L-aspartate + H+ + phosphate | cytosol | 2.1.3.2 | ERR2230059.contigs.RAST.CDS.1703 | -
DHORTS: Dihydroorotase | (S)-dihydroorotate + H2O ⇌ N-Carbamoyl-L-aspartate + H+ | cytosol | 3.5.2.3 | ERR2230059.contigs.RAST.CDS.2585 | -
CTPS2: CTP Synthase (Glutamine) | ATP + L-glutamine + H2O + UTP → ADP + CTP + L-glutamate + 2 H+ + phosphate | cytosol | 6.3.4.2 | ERR2230059.contigs.RAST.CDS.1039 | -
DHORD2: dihydoorotic acid dehydrogenase (quinone8) | (S)-dihydroorotate + Ubiquinone-8 → Orotate + Ubiquinol-8 | cytosol | 1.3.5.2 | ERR2230059.contigs.RAST.CDS.2589 and ERR2230059.contigs.RAST.CDS.2590 | -
OROTPT: Orotidine-5-phosphate pyrophosphate phosphoribosyltransferase | Orotate + 5-Phospho-alpha-D-ribose 1-diphosphate → Orotidine 5-phosphate + Diphosphate | cytosol | 2.4.2.10 | ERR2230059.contigs.RAST.CDS.528 | -
DHORD5: dihydroorotic acid (menaquinone-8) | (S)-dihydroorotate + Menaquinone 8 → Menaquinol 8 + Orotate | cytosol | 1.3.5.2 | ERR2230059.contigs.RAST.CDS.2589 and ERR2230059.contigs.RAST.CDS.2590 | -
TMDK2: thymidine kinase GTPThymidine | GTP + Thymidine → dTMP + GDP + H+ | cytosol | 2.7.1.21 | - | -
URIK1: Uridine Kinase (ATP:Uridine) | ATP + Uridine → ADP + H+ + UMP | cytosol | 2.7.1.213, 2.7.1.48 | ERR2230059.contigs.RAST.CDS.2099 | -
URIK2: uridine kinase (GTP:Uridine) | GTP + Uridine → GDP + H+ + UMP | cytosol | 2.7.1.48 | ERR2230059.contigs.RAST.CDS.2099 | -
URIK3: uridine kinase (ITP:Uridine) | ITP(3-) + Uridine → H+ + IDP(3-) + UMP | cytosol | 2.7.1.48 | ERR2230059.contigs.RAST.CDS.2099 | -
YUMPS: yUMP synthetase | alpha-D-Ribose 5-phosphate + uracil ⇌ H2O + Pseudouridine 5-phosphate | cytosol | 4.2.1.70 | (ERR2230059.contigs.RAST.CDS.2543 and ERR2230059.contigs.RAST.CDS.246) or ((ERR2230059.contigs.RAST.CDS.825 or ERR2230059.contigs.RAST.CDS.2046) and unknown genes and ERR2230059.contigs.RAST.CDS.2307 and ERR2230059.contigs.RAST.CDS.55 and (ERR2230059.contigs.RAST.CDS.396 or ERR2230059.contigs.RAST.CDS.2949)) | -

Genes: ERR2230059.contigs.RAST.CDS.1703, ERR2230059.contigs.RAST.CDS.2587, ERR2230059.contigs.RAST.CDS.1234, ERR2230059.contigs.RAST.CDS.2586, ERR2230059.contigs.RAST.CDS.1039, ERR2230059.contigs.RAST.CDS.2589, ERR2230059.contigs.RAST.CDS.2590, ERR2230059.contigs.RAST.CDS.2585, ERR2230059.contigs.RAST.CDS.528, ERR2230059.contigs.RAST.CDS.2099, ERR2230059.contigs.RAST.CDS.2543, ERR2230059.contigs.RAST.CDS.246, ERR2230059.contigs.RAST.CDS.825, ERR2230059.contigs.RAST.CDS.2046, ERR2230059.contigs.RAST.CDS.2307, ERR2230059.contigs.RAST.CDS.55, ERR2230059.contigs.RAST.CDS.396, ERR2230059.contigs.RAST.CDS.2949